Cardiolipin Biosynthesis CL(i-15:0/18:2(9Z,11Z)/20:0/25:0) (SMP0703069)

Organism: Rattus norvegicus
Category: Metabolite Pathway / Metabolic
Propagated by homology from SMP0242390

Description
Cardiolipin (CL) is an important component of the inner mitochondrial membrane where it constitutes about 20% of the total lipid composition. It is essential for the optimal function of numerous enzymes that are involved in mitochondrial energy metabolism (Wikipedia). Cardiolipin biosynthesis occurs mainly in the mitochondria, but there also exists an alternative synthesis route for CDP-diacylglycerol that takes place in the endoplasmic reticulum. This second route may supplement this pathway. All membrane-localized enzymes are coloured dark green in the image. First, dihydroxyacetone phosphate (or glycerone phosphate) from glycolysis is used by the cytosolic enzyme glycerol-3-phosphate dehydrogenase [NAD(+)] to synthesize sn-glycerol 3-phosphate. Second, the mitochondrial outer membrane enzyme glycerol-3-phosphate acyltransferase esterifies an acyl-group to the sn-1 position of sn-glycerol 3-phosphate to form 1-acyl-sn-glycerol 3-phosphate (lysophosphatidic acid or LPA). Third, the enzyme 1-acyl-sn-glycerol-3-phosphate acyltransferase converts LPA into phosphatidic acid (PA or 1,2-diacyl-sn-glycerol 3-phosphate) by esterifying an acyl-group to the sn-2 position of the glycerol backbone. PA is then transferred to the inner mitochondrial membrane to continue cardiolipin synthesis. Fourth, magnesium-dependent phosphatidate cytidylyltransferase catalyzes the conversion of PA into CDP-diacylglycerol. Fifth, CDP-diacylglycerol--glycerol-3-phosphate 3-phosphatidyltransferase synthesizes phosphatidylglycerophosphate (PGP). Sixth, phosphatidylglycerophosphatase and protein-tyrosine phosphatase dephosphorylates PGP to form phosphatidylglycerol (PG). Last, cardiolipin synthase catalyzes the synthesis of cardiolipin by transferring a phosphatidyl group from a second CDP-diacylglycerol to PG. It requires a divalent metal cation cofactor.

References
PMID 15057822, PMID 22673903, PMID 15489334, PMID 15632090